pyruvate fermentation to propanoate I in Phocaeicola vulgatus ATCC 8482
Subsystem of Generated by homology with MetaCyc database (JunGeng/Microbiota-D3), a genome-scale metabolic model of Phocaeicola vulgatus ATCC 8482. It holds 5 reactions and 7 genes.

reaction | equation | compartment | EC | gene rule | PMID
FUMHYDR-RXN: fumarase;fumarate hydratase;fumarase C;fumarase A;fumarase B | (S)-malate ⇌ fumarate + H2O | system | 4.2.1.2 | BVU_RS09420 | -
RXN0-268: propionyl-CoA:succinate CoA transferase | propanoyl-CoA + succinate ⇌ propanoate + succinyl-CoA | system | - | BVU_RS05880 | -
METHYLMALONYL-COA-MUT-RXN: methylmalonyl-CoA mutase | (R)-methylmalonyl-CoA ⇌ succinyl-CoA | system | 5.4.99.2 | mutA or scpA | -
METHYLMALONYL-COA-EPIM-RXN: methylmalonyl-CoA epimerase;DL-methylmalonyl-CoA racemase;methylmalonyl CoA epimerase | (R)-methylmalonyl-CoA ⇌ (S)-methylmalonyl-CoA | system | 5.1.99.1 | mce | -
MALATE-DEH-RXN: malate dehydrogenase;malate dehydrogenase (NAD-linked);malate dehydrogenase (NAD) | (S)-malate + NAD+ ⇌ NADH + oxaloacetate + H+ | system | 1.1.1.37 | BVU_RS02370 or mdh | -

Genes: BVU_RS09420, BVU_RS05880, mutA, scpA, mce, BVU_RS02370, mdh